AGORA2 Streptococcus pyogenes MGAS315, a genome-scale metabolic model of Streptococcus pyogenes MGAS315: subsystems with one or two reactions

- 2-Hydroxymuconate ⇌ 4-Oxalocrotonate in the cytosol. 4-oxalocrotonate tautomerase (EC 5.3.2.6), encoded by SPYM3_RS04335.
Subsystem: Benzoate degradation

- 2 Acetyl-CoA ⇌ Acetoacetyl-CoA + CoA in the cytosol. Acetyl Coenzyme A C-Acetyltransferase (EC 2.3.1.9), encoded by (SPYM3_RS00800 or SPYM3_RS07215 or SPYM3_RS02165) or (SPYM3_RS07215 or SPYM3_RS02165 or SPYM3_RS00800).
Subsystem: Tryptophan metabolism

- L-ascorbate-6-phosphate + H2O → 3-keto-L-gulonate-6-phosphate + H+ in the cytosol. L-ascorbate 6-phosphate lactonase (EC 3.1.1.-), encoded by SPYM3_RS00970.
Subsystem: Ascorbate and aldarate metabolism

- L-aspartate + H+ → beta-alanine + CO2 in the cytosol. Aspartate 1-Decarboxylase (EC 4.1.1.11, 4.1.1.15), no gene assigned.
Subsystem: Beta-alanine metabolism

- Holocarboxylase (biotin covalent bound to Lys residue of apoC) + ATP + Bicarbonate → ADP + Carboxybiotin-carboxyl-carrier protein + H+ + phosphate in the cytosol. biotin-carboxyl-carrier-protein:carbon-dioxide ligase (ADP-forming), encoded by SPYM3_RS07915 and SPYM3_RS05495 and unknown gene and SPYM3_RS07905.
Subsystem: Biotin metabolism

- Coproporphyrinogen III + 2 H+ + O2 → 2 CO2 + 2 H2O + Protoporphyrinogen IX in the cytosol. Coproporphyrinogen Oxidase (O2 Required) (EC 1.3.3.3), encoded by SPYM3_RS03705.
Subsystem: Heme synthesis

- Gemcitabine + H2O + H+ → 2,2-Difluorodeoxyuridine + Ammonium in the cytosol. Cytidine Deaminase (Gemcitabine), encoded by 198466.3.952.peg.
- H2O + Lactulose → D-Fructose + D-Galactose in the extracellular space. B-Galactosidase (Lactulose), Extracellular, encoded by 198466.3.1382_8.peg.
Subsystem: Drug metabolism

- dTTP + D-Glucose 1-phosphate + H+ → dTDP-glucose(2-) + Diphosphate in the cytosol. Glucose-1-Phosphate Thymidylyltransferase (EC 2.7.7.24), encoded by SPYM3_RS03570.
- dTDP-glucose(2-) → dTDP-4-dehydro-6-deoxy-alpha-D-glucose(2-) + H2O in the cytosol. DTDPglucose 4, 6-Dehydratase (EC 4.2.1.46), encoded by SPYM3_RS03580.
Subsystem: Nucleotide sugar metabolism

- L-Glutamate 5-semialdehyde → 1-Pyrroline-5-carboxylate + H2O + H+ in the cytosol. L-Glutamate 5-Semialdehyde Dehydratase (Spontaneous), no gene assigned.
- Carbamoyl phosphate + Ornithine ⇌ L-citrulline + H+ + phosphate in the cytosol. ornithine carbamoyltransferase (EC 2.1.3.3), encoded by SPYM3_RS06265.
Subsystem: Urea cycle

- L-serine + 5,6,7,8-Tetrahydrofolate ⇌ Glycine + H2O + 5,10-Methylenetetrahydrofolate in the cytosol. Glycine Hydroxymethyltransferase, Reversible (EC 2.1.2.1), encoded by SPYM3_RS04365.
Subsystem: Glycine, serine, alanine, and threonine metabolism

- ATP + L-glutamate + tRNA (Glu) → AMP + L-Glutamyl-tRNA(Glu) + Diphosphate in the cytosol. Glutamyl-tRNA synthetase (EC 6.1.1.17), encoded by SPYM3_RS01105.
Subsystem: tRNA Charging

- CO2 + H2O ⇌ H+ + Bicarbonate in the cytosol. Carboxylic Acid Dissociation (EC 4.2.1.1), encoded by SPYM3_RS01095.
Subsystem: Miscellaneous

- L-2-Amino-6-oxopimelate → H2O + H+ + 2,3,4,5-Tetrahydrodipicolinate in the cytosol. L-2-Amino-6-oxopimelate conversion to 2,3,4,5-Tetrahydrodipicolinate (spontaneous), no gene assigned.
Subsystem: Lysine metabolism

- H+ + Oxaloacetate → CO2 + Pyruvate in the cytosol. Oxaloacetate Decarboxylase (EC 1.1.1.38, 1.1.1.40, 4.1.1.-, 4.1.1.3), encoded by (SPYM3_RS04535 or SPYM3_RS04460) or (SPYM3_RS04470 or SPYM3_RS04500) or (SPYM3_RS04475 or SPYM3_RS04505).
- ATP + D-glycerate → 3-Phospho-D-glycerate + ADP + H+ in the cytosol. ATP:(R)-Glycerate 3-Phosphotransferase Ec:2.7.1.31, encoded by SPYM3_RS03770 or SPYM3_RS08550.
Subsystem: Unassigned

- H2O + Diphosphate → H+ + 2 phosphate in the cytosol. Inorganic Diphosphatase (EC 3.6.1.1), encoded by SPYM3_RS01675.
Subsystem: Oxidative phosphorylation

- ATP + Lipoate ⇌ lipoyl-AMP(1-) + Diphosphate in the cytosol. RE1944 (EC 2.3.1.65), encoded by SPYM3_RS04625 or SPYM3_RS03670.
Subsystem: Lipoate metabolism

- 2 H+ + 2 superoxide → Hydrogen peroxide + O2 in the cytosol. Superoxide Dismutase (EC 1.15.1.1), encoded by SPYM3_RS05665.
- Hydrogen peroxide + Reduced thioredoxin → 2 H2O + Oxidized thioredoxin in the cytosol. hydrogen peroxide reductase (thioredoxin) (EC 1.11.1.7), encoded by SPYM3_RS08240.
Subsystem: ROS detoxification

- dTDP-4-dehydro-6-deoxy-L-mannose(2-) + H+ + NADPH ⇌ dTDP-L-rhamnose + NADP+ in the cytosol. dTDP-4-dehydrorhamnose reductase, reversible (EC 1.1.1.133), encoded by SPYM3_RS02935.
Subsystem: Lipopolysaccharide biosynthesis

- ATP + L-cysteine + 1-deoxy-D-xylulose 5-phosphate + L-tyrosine → 4-Hydroxy-benzyl alcohol + 4-Methyl-5-(2-phosphoethyl)-thiazole + L-alanine + AMP + CO2 + H2O + H+ + Diphosphate in the cytosol. thiazole phosphate synthesis, encoded by unknown genes and SPYM3_RS04260 and unknown genes.
- ATP + Thiamin → AMP + H+ + Thiamine diphosphate in the cytosol. Thiamin Pyrophosphokinase (Ec 2.7.6.2), encoded by SPYM3_RS01215.
Subsystem: Thiamine metabolism

- H2O + Peptide-L-methionine + Oxidized thioredoxin ⇌ Peptide-L-methionine (R)-S-oxide + Reduced thioredoxin in the cytosol. Peptide-methionine thioredoxin-disulfide S-oxidoreductase, encoded by SPYM3_RS04055 or SPYM3_RS06620.
Subsystem: Others

- H+ + NADPH + Oxidized thioredoxin ⇌ NADP+ + Reduced thioredoxin in the cytosol. Thioredoxin reductase (EC 1.8.1.9), encoded by SPYM3_RS03200 or SPYM3_RS07295.
Subsystem: Sulfur metabolism

- 2-Oxoglutarate + L-tyrosine ⇌ 3-(4-hydroxyphenyl)pyruvate + L-glutamate in the cytosol. Tyrosine Transaminase (EC 2.6.1.1, 2.6.1.5, 2.6.1.57, 2.6.1.9), encoded by SPYM3_RS02630.
Subsystem: Tyrosine metabolism

- ATP + Ammonium + Xanthosine 5-phosphate → AMP + GMP + 2 H+ + Diphosphate in the cytosol. Xanthosine-5-Phosphate:Ammonia Ligase (AMP-Forming) (EC 6.3.4.1), no gene assigned.
Subsystem: Bile acid synthesis